EMBL GEMs Bhargavaea cecembensis B C2, a genome-scale metabolic model of Bhargavaea cecembensis B C2: subsystems with one or two reactions
The model file names no subsystems; reactions are grouped by the subsystem or pathway that their identifiers have in BiGG, VMH, KEGG or MetaCyc, so a group may be only a fragment of its pathway.

- 2-Oxoglutarate + H+ + Isochorismate => 2-Succinyl-6-hydroxy-2,4-cyclohexadiene-1-carboxylate + CO2 + Pyruvate in the cytosol. 2 succinyl 6 hydroxy 2 4 cyclohexadiene 1 carboxylate synthase (EC 2.2.1.9, 2.5.1.64, 4.1.1.71), encoded by WP_040229286.1.
Subsystem: Ubiquinone and other terpenoid-quinone biosynthesis

- (R)-3-Hydroxydodecanoyl-[acyl-carrier protein] + Coenzyme A <=> Acyl carrier protein + (R)-3-Hydroxydodecanoyl-CoA in the cytosol. 3 Hydroxyacyl ACPCoA Transacylase, no gene assigned.
- 3-Oxododecanoyl-CoA + H+ + Nicotinamide adenine dinucleotide phosphate - reduced <=> Nicotinamide adenine dinucleotide phosphate + (R)-3-Hydroxydodecanoyl-CoA in the cytosol. R  Hydroxyacyl CoANADP oxidoreductase, no gene assigned.
Subsystem: PHAs Metabolism

- Succinyl-CoA + 3-Oxoadipate => 3-Oxoadipyl-CoA + Succinate in the cytosol. 3-oxoadipate CoA-transferase (EC 2.8.3.6), no gene assigned.
Subsystem: Aromatic Compounds Degradation, B Ketoadipate pathway

- Coenzyme A + 3-Oxoadipyl-CoA => Acetyl-CoA + Succinyl-CoA in the cytosol. 3-oxoadipyl-CoA thiolase (EC 2.3.1.174), encoded by WP_040226666.1 or WP_040228240.1.
Subsystem: Benzoate degradation

- 4-Aminobutanal + H2O + Nicotinamide adenine dinucleotide phosphate => 4-Aminobutanoate + 2 H+ + Nicotinamide adenine dinucleotide phosphate - reduced in the cytosol. 4-Aminobutyraldehyde:NAD+ oxidoreductase (EC 1.2.1.3), encoded by WP_040228751.1.
Subsystem: Urea cycle and metabolism of amino groups

- ATP + Coenzyme A + Propionate (n-C3:0) => AMP + Propanoyl-CoA + Diphosphate in the cytosol. Acetyl-CoA synthase (propionate) (EC 6.2.1.17), encoded by WP_040226860.1 or WP_040229240.1.
- ATP + Bicarbonate + Propanoyl-CoA => ADP + H+ + (S)-Methylmalonyl-CoA + Phosphate in the cytosol. Propionyl-CoA carboxylase (EC 6.4.1.3), encoded by WP_040227950.1 or WP_040228658.1 or (WP_040227949.1 and WP_040228658.1).
Subsystem: Propanoate metabolism

- Coenzyme A + Nicotinamide adenine dinucleotide + R Acetoin => Acetaldehyde + Acetyl-CoA + H+ + Nicotinamide adenine dinucleotide - reduced in the cytosol. Acetoin dehydrogenase, encoded by WP_040229214.1 and WP_040229215.1 and WP_040229241.1.
Subsystem: Alternate Carbon, Butanediol Metabolism

- DAMP + DATP <=> 2 DADP in the cytosol. Adenylate kinase (d form), encoded by WP_040225817.1.
Subsystem: Nucleotides

- 5-amino-1-(5-phospho-D-ribosyl)imidazole + ATP + CO2 + H2O => 5-amino-1-(5-phospho-D-ribosyl)imidazole-4-carboxylate + ADP + 2 H+ + Phosphate in the cytosol. Phosphoribosylaminoimidazole carboxylase  ATP dependent, encoded by WP_040225046.1 and WP_040225047.1.
Subsystem: Purine metabolism (De novo)

- 2-Oxoglutarate + D-Alanine <=> D-Glutamate + Pyruvate in the cytosol. D-alanine transaminase (EC 2.6.1.21), encoded by WP_040229228.1.
Subsystem: Stickland Reaction

- D-Glyceraldehyde + H+ + Nicotinamide adenine dinucleotide phosphate - reduced => Glycerol + Nicotinamide adenine dinucleotide phosphate in the cytosol. Alcohol dehydrogenase  glycerol  NADP (EC 1.1.1.72), encoded by WP_040228244.1.
- D-Glyceraldehyde + H2O + Nicotinamide adenine dinucleotide => (R)-Glycerate + 2 H+ + Nicotinamide adenine dinucleotide - reduced in the cytosol. D-Glyceraldehyde dehydrogenase (EC 1.2.1.3), encoded by WP_040227011.1 or WP_040228751.1.
Subsystem: Glycerolipid metabolism

- Formaldehyde + H2O + Nicotinamide adenine dinucleotide => Formate + 2 H+ + Nicotinamide adenine dinucleotide - reduced in the cytosol. Aldehyde dehydrogenase  formaldehyde  NAD (EC 1.2.1.46), encoded by WP_040227011.1.
Subsystem: Redox Metabolism

- Chorismate + Ammonium => Anthranilate + H+ + H2O + Pyruvate in the cytosol. Anthranilate synthase 2 (EC 4.1.3.27), encoded by WP_040226270.1 and WP_040226271.1.
Subsystem: Phenylalanine, tyrosine and tryptophan biosynthesis

- Ornithine [cytosol] + L-Arginine [extracellular space] <=> L-Arginine [cytosol] + Ornithine [extracellular space]. Arginine/ornithine antiporter, no gene assigned.
Subsystem: ARG transport

- Betaine aldehyde + H2O + Nicotinamide adenine dinucleotide phosphate => Glycine betaine + 2 H+ + Nicotinamide adenine dinucleotide phosphate - reduced in the cytosol. Betaine-aldehyde dehydrogenase (EC 1.2.1.8), encoded by WP_052455676.1.
Subsystem: Alternate Carbon and Nitrogen source, Amines and Polyamines Metabolism

- Dethiobiotin + 2 Sulfur => Biotin + H+ + Hydrogen sulfide in the cytosol. Biotin synthase (EC 2.8.1.6), encoded by WP_040226432.1.
Subsystem: Coenzymes and prosthetic groups

- Choline + Nicotinamide adenine dinucleotide => Betaine aldehyde + H+ + Nicotinamide adenine dinucleotide - reduced in the cytosol. Choline dehydrogenase (EC 1.1.1.1), no gene assigned.
- D-Alanine + H2O + O2 => Hydrogen peroxide + Ammonium + Pyruvate in the cytosol. D amino acid oxidase (EC 1.4.3.3), encoded by WP_040228544.1.
Subsystem: Other Amino Acid Metabolism

- Dihydroneopterin => Glycolaldehyde + 2 Amino 4 hydroxy 6 hydroxymethyl 7 8 dihydropteridine in the cytosol. Dihydroneopterin aldolase, encoded by WP_040224549.1.
- Chorismate + Ammonium => 4-amino-4-deoxychorismate + H2O in the cytosol. PABB (EC 2.6.1.85), no gene assigned.
Subsystem: Folate biosynthesis

- 5,6-dihydrouracil + H2O => H+ + N-Carbamoyl-beta-alanine in the cytosol. Dihydropyrimidinase (5,6-dihydrouracil) (EC 3.5.2.2), no gene assigned.
- 2 H+ + H2O + N-Carbamoyl-beta-alanine => Beta-Alanine + CO2 + Ammonium in the cytosol. B-ureidopropionase (EC 3.5.1.6), encoded by WP_040226582.1.
Subsystem: Pyrimidine catabolism

- GTP + 3 H2O => Formate + 2 H+ + Diphosphate + 2 5 Diamino 6 hydroxy 4 5 phosphoribosylamino pyrimidine in the cytosol. GTP cyclohydrolase II, encoded by WP_040228453.1.
- H+ + H2O + 2 5 Diamino 6 hydroxy 4 5 phosphoribosylamino pyrimidine => 5-Amino-6-(5'-phosphoribosylamino)uracil + Ammonium in the cytosol. Diaminohydroxyphosphoribosylaminopyrimidine deaminase, encoded by WP_040228451.1 or WP_052455840.1.
Subsystem: Riboflavin metabolism

- ATP + 7 Coenzyme A + 6 Flavin adenine dinucleotide oxidized + 6 H2O + 6 Nicotinamide adenine dinucleotide + Tetradecanoate (n-C14:0) => 7 Acetyl-CoA + AMP + 6 Flavin adenine dinucleotide reduced + 6 H+ + 6 Nicotinamide adenine dinucleotide - reduced + Diphosphate in the cytosol. Fatty acid oxidation (tetradecanoate), no gene assigned.
Subsystem: Fatty Acid Metabolism

- D-Fructose 1-phosphate <=> Dihydroxyacetone phosphate + D-Glyceraldehyde in the cytosol. D Fructose 1 phosphate D glyceraldehyde 3 phosphate lyase (EC 4.1.2.13), encoded by WP_040227604.1.
Subsystem: Fructose and mannose metabolism

- 2 Fe3+ [extracellular space] + Ubiquinol [cytosol] => 2 Fe2+ [extracellular space] + 2 H+ [extracellular space] + Ubiquinone [cytosol]. Quinon:iron(III) oxidoreductase, no gene assigned.
Subsystem: Energy Metabolism

- Alpha-D-Galactose 1-phosphate + H+ + UTP <=> Diphosphate + UDPgalactose in the cytosol. Galactose 1 phosphate uridylyltransferase (EC 2.7.7.64), no gene assigned.
Subsystem: Galactose metabolism

- 5,6,7,8-Tetrahydrofolate + S Aminomethyldihydrolipoylprotein => 5,10-Methylenetetrahydrofolate + Ammonium + Dihydrolipolprotein in the cytosol. Glycine cleavage complex (EC 2.1.2.10), encoded by WP_040228735.1 or (WP_040224656.1 and WP_040228735.1).
Subsystem: One carbon pool by folate

- D-Glucarate [extracellular space] + H+ [extracellular space] <=> D-Glucarate [cytosol] + H+ [cytosol]. D-glucarate transport via proton symport, reversible, encoded by WP_052455583.1.
- H+ [extracellular space] + Phenylpropanoate [extracellular space] <=> H+ [cytosol] + Phenylpropanoate [cytosol]. 3-phenylpropionate transport via proton symport, reversible, encoded by WP_040225244.1.
Subsystem: Putative Transporters

- (R)-S-Lactoylglutathione <=> Reduced glutathione + Methylglyoxal in the cytosol. Glyoxalase I; Ni-dependent (EC 4.4.1.5), no gene assigned.
Subsystem: Calvin cycle/Pentose phosphate pathway

- 2 Reduced glutathione + Hydrogen peroxide => Oxidized glutathione + 2 H2O in the cytosol. Glutathione peridoxase (EC 1.11.1.9), encoded by WP_040224415.1.
Subsystem: Glutathione metabolism

- 2-Hydroxyhepta-2-4-dienedioate <=> 2-Oxohept-3-ene-1,7-dioate in the cytosol. 2-hydroxyhepta-2,4-diene-1,7-dioate isomerase, encoded by WP_040227780.1.
Subsystem: Tyrosine metabolism

- L-Homoserine + Nicotinamide adenine dinucleotide <=> L-Aspartate 4-semialdehyde + H+ + Nicotinamide adenine dinucleotide - reduced in the cytosol. HSDx (EC 1.1.1.3), encoded by WP_040226607.1.
Subsystem: Glycine, serine, alanine, and threonine metabolism

- Myo-Inositol + Nicotinamide adenine dinucleotide => H+ + Nicotinamide adenine dinucleotide - reduced + 2-Inosose in the cytosol. Inositol 2-dehydrogenase (EC 1.1.1.18), encoded by WP_040227083.1 or WP_040227843.1.
- Acetoacetate + Succinyl-CoA => Acetoacetyl-CoA + Succinate in the cytosol. 3-oxoacid CoA-transferase (Succinyl-CoA: acetoacetate) (EC 2.8.3.5), encoded by WP_040229021.1 or (WP_040229255.1 and WP_040229256.1).
Subsystem: Central Metabolism

- Potassium [cytosol] + H+ [extracellular space] => H+ [cytosol] + Potassium [extracellular space]. Potassium transport out via proton antiport, encoded by WP_040224593.1 or WP_040224595.1 or WP_040224596.1 or WP_040224598.1 or WP_040224852.1 or WP_040225281.1.
Subsystem: Channel-type facilitator

- ATP [cytosol] + H2O [cytosol] + L-Lysine [extracellular space] => ADP [cytosol] + H+ [cytosol] + L-Lysine [cytosol] + Phosphate [cytosol]. L-lysine transport via ABC system (EC 3.6.3.21), encoded by WP_082194288.1.
Subsystem: ATP-driven transport

- H2O + Maltose => 2 D-Glucose in the cytosol. Alpha glucosidase (EC 3.2.1.20), encoded by WP_052455800.1.
Subsystem: Starch and sucrose metabolism

- D-Glucose 6-phosphate => 1D-myo-Inositol 1-phosphate in the cytosol. Myo Inositol 1 phosphate synthase (EC 5.5.1.4), no gene assigned.
Subsystem: Inositol phosphate metabolism

- Coenzyme A + Nicotinamide adenine dinucleotide + Propanal <=> H+ + Nicotinamide adenine dinucleotide - reduced + Propanoyl-CoA in the cytosol. Methylmalonate-semialdehyde dehydrogenase (propanol) (EC 1.2.1.87), encoded by WP_040226600.1.
Subsystem: 1 2 Propanediol Catabolism

- Coenzyme A + Malonate semialdehyde + Nicotinamide adenine dinucleotide => Acetyl-CoA + CO2 + Nicotinamide adenine dinucleotide - reduced in the cytosol. Methylmalonate-semialdehyde dehydrogenase (malonic semialdehyde) (EC 1.2.1.27), encoded by WP_040226600.1.
Subsystem: Inositol Metabolism

- H+ + 5,10-Methylenetetrahydrofolate + 2 Nicotinamide adenine dinucleotide - reduced + Ferredoxin (oxidized form 4:2) <=> 5-Methyltetrahydrofolate + 2 Nicotinamide adenine dinucleotide + Ferredoxin (reduced form 4:2) in the cytosol. 5,10-methylenetetrahydrofolate reductase (Ferredoxin) Electron bifurcating, no gene assigned.
Subsystem: Wood Ljungadhl Pathway

- H+ + Nicotinate + 5-Phospho-alpha-D-ribose 1-diphosphate => Nicotinate D-ribonucleotide + Diphosphate in the cytosol. NAPRTase (EC 2.4.2.11), encoded by WP_040225065.1.
Subsystem: Nicotinate and nicotinamide metabolism

- H+ + Ammonia <=> Ammonium in the cytosol. Ammomnium proton dissociation, spontaneous (no gene).
Subsystem: Other

- H2O + NMN => Phosphate + N Ribosylnicotinamide C11H15N2O5 in the cytosol. Nicotinamide ribonucleotide phosphohydrolase (EC 3.1.3.5), encoded by WP_040224632.1.
- Phosphate + N Ribosylnicotinamide C11H15N2O5 <=> H+ + Nicotinamide + Alpha-D-Ribose 1-phosphate in the cytosol. Purine nucleoside phosphorylase (EC 2.4.2.1), encoded by WP_040225376.1 or WP_040228579.1.
Subsystem: NAD Metabolism

- ATP + H2O => ADP + H+ + Phosphate in the cytosol. Nucleoside-triphosphatase (ATP) (EC 3.6.4.9), encoded by WP_040228046.1 or WP_040228502.1 or WP_040228862.1.
- ATP + H2O => ADP + H+ + Phosphate in the cytosol. ATP maintenance requirement (EC 3.6.1.15, 3.6.1.3, 3.6.1.5), spontaneous (no gene).
Subsystem: Biomass and maintenance functions

- Nitrate + Reduced thioredoxin => H2O + Nitrite + Oxidized thioredoxin in the cytosol. NTRARz, encoded by WP_040225127.1.
Subsystem: Nitrite metabolism

- H+ + Oxalate => CO2 + Formate in the cytosol. Oxalate decarboxylase (EC 4.1.1.2), encoded by WP_082194113.1.
Subsystem: Photorespiration/Glyoxylate Degredation

- H2O + Raffinose => D-Fructose + Melibiose in the cytosol. Raffinose hydrolyzing enzyme (EC 3.2.1.26), encoded by WP_082194211.1.
Subsystem: Raffinose Metabolism

- D-Fructose 6-phosphate + UDPglucose => H+ + Sucrose 6-phosphate + UDP in the cytosol. Sucrose phosphate synthase (EC 2.4.1.14), no gene assigned.
- H2O + Sucrose 6-phosphate => Phosphate + Sucrose in the cytosol. Sucrose-phosphate phosphatase (EC 3.1.3.24), encoded by WP_040224437.1.
Subsystem: Glycogen and sucrose metabolism

- Pyruvate + L-Serine <=> L-Alanine + Hydroxypyruvate in the cytosol. Serine-pyruvate aminotransferase (EC 2.6.1.51), encoded by WP_040224974.1.
Subsystem: Alanine, aspartate and glutamate metabolism

- H+ + Nicotinamide adenine dinucleotide phosphate - reduced + Succinyl-CoA <=> Coenzyme A + Nicotinamide adenine dinucleotide phosphate + Succinic semialdehyde in the cytosol. Succinyl-coA reductase (NADPH) (EC 1.2.1.76), encoded by WP_040226132.1.
Subsystem: Oxidoreduction of electron transfer metabolites

- Hydrogen peroxide + Reduced thioredoxin => 2 H2O + Oxidized thioredoxin in the cytosol. Hydrogen peroxide reductase (thioredoxin) (EC 1.11.1.16), encoded by (WP_040224667.1 and WP_040226012.1) or (WP_040224912.1 and WP_040228992.1).
Subsystem: Cofactor and Prosthetic Group Metabolism

- H2O + Thiamin => 4-Amino-5-hydroxymethyl-2-methylpyrimidine + 4-Methyl-5-(2-hydroxyethyl)-thiazole + H+ in the cytosol. Thiaminase (EC 3.5.99.2), encoded by WP_040225999.1.
Subsystem: Thiamine metabolism

- 2-Oxoglutarate + L-Tryptophan <=> L-Glutamate + Indolepyruvate in the cytosol. Tryptophan transaminase (EC 2.6.1.27), encoded by WP_040224419.1 or WP_040225350.1 or WP_040228639.1.
Subsystem: Tryptophan metabolism

- H2O + UDP-N-acetyl-D-glucosamine => N-Acetyl-D-mannosamine + H+ + UDP in the cytosol. UDP-N-acetyl-D-glucosamine 2-epimerase (Hydrolysis) (EC 5.1.3.7), encoded by WP_040227634.1.
Subsystem: Aminosugar metabolism